Glycerophospholipid metabolism - Actinomyces sp. HMT 175
KEGG pathway achn00564
Organism: Actinomyces sp. HMT 175 (Prokaryotes > Bacteria > Actinomycetota > Actinomyces)
Genes are placed on KEGG's reference pathway by orthology. The organism may not use every step.
Only part of this genome's gene assignments is listed here.
Class: Metabolism > Lipid metabolism

Reactions:
  sn-Glycerol 3-phosphate => CDP-glycerol. CTP + sn-Glycerol 3-phosphate <=> Diphosphate + CDP-glycerol (R00856, EC 2.7.7.39). Catalysed by glycerol-3-phosphate cytidylyltransferase: tagD (JJJ14_04200), JJJ14_11070.
  CDP-diacylglycerol => Phosphatidylglycerophosphate. CDP-diacylglycerol + sn-Glycerol 3-phosphate <=> CMP + Phosphatidylglycerophosphate (R01801, EC 2.7.8.5). Catalysed by CDP-diacylglycerol---glycerol-3-phosphate 3-phosphatidyltransferase: pgsA (JJJ14_04610).
  Phosphatidylglycerol => Cardiolipin. 2 Phosphatidylglycerol <=> Cardiolipin + Glycerol (R07390, EC 2.7.8.-). Catalysed by cardiolipin synthase A/B: JJJ14_01495.
